One subsystem of minNW_allOutput (diCenzo-GC/Tn-Core), a genome-scale metabolic model of an organism or community that the file does not name: 8 reactions and 10 genes.
The model file names no subsystems; reactions are grouped by the subsystem or pathway that their identifiers have in BiGG, VMH, KEGG or MetaCyc, so a group may be only a fragment of its pathway.

1. S Lactoylglutathione methylglyoxal lyase isomerizing, EC 4.4.1.5
   (R)-S-Lactoylglutathione <=> GSH + 2-Oxopropanal  (cytosol)
   Genes: smc00290
   Note: PROTEIN_ASSOCIATION:gloA;KEGG_RID:R02530;PROTEIN_CLASS:4.4.1.5

2. L-Malate glyoxylate-lyase (CoA-acetylating), EC 2.3.3.9, 4.1.3.2
   Acetyl-CoA + H2O + Glyoxalate => H+ + CoA + L-Malate  (cytosol)
   Genes: smc02581
   Note: PROTEIN_ASSOCIATION:glcB;KEGG_RID:R00472;PROTEIN_CLASS:2.3.3.9

3. (S)-Malate:NADP+ oxidoreductase(oxaloacetate-decarboxylating), EC 1.1.1.40
   NADP + L-Malate => CO2 + NADPH + Pyruvate  (cytosol)
   Genes: smc01126
   Note: PROTEIN_ASSOCIATION:tme;KEGG_RID:R00216;PROTEIN_CLASS:4.1.1.3

4. ATP:pyruvate,orthophosphate phosphotransferase, EC 2.7.9.1
   H+ + ATP + Phosphate + Pyruvate <=> PPi + Phosphoenolpyruvate + AMP  (cytosol)
   Genes: smc00025
   Note: PROTEIN_ASSOCIATION:ppdK;KEGG_RID:R00206;PROTEIN_CLASS:2.7.9.1

5. (R)-Lactate:ferricytochrome-c 2-oxidoreductase, EC 1.1.2.4
   D-Lactate + Cytochrome c3+ <=> H+ + Pyruvate + Cytochrome c2+  (cytosol)
   Genes: smc01455
   Note: PROTEIN_ASSOCIATION:dld;PROTEIN_CLASS:1.1.2.4

6. (S)-Malate:NADP+ oxidoreductase(oxaloacetate-decarboxylating), EC 1.1.1.38, 1.1.1.39
   NAD + L-Malate => CO2 + NADH + Pyruvate  (cytosol)
   Genes: smc00169
   Note: PROTEIN_ASSOCIATION:dme;KEGG_RID:R00214;PROTEIN_CLASS:4.1.1.3

7. S-(2-Hydroxyacyl)glutathione hydrolase, EC 3.1.2.6
   H2O + (R)-S-Lactoylglutathione => H+ + GSH + D-Lactate  (cytosol)
   Genes: smc00708 or smb20991 or smb20992
   Note: PROTEIN_ASSOCIATION:(gloB or smb20991 or smb20992);KEGG_RID:R01736;PROTEIN_CLASS:3.1.2.6

8. Acetyl phosphate phosphohydrolase, EC 3.6.1.7
   Acetylphosphate + H2O => 2 H+ + Acetate + Phosphate  (cytosol)
   Genes: smb20590
   Note: PROTEIN_ASSOCIATION:smb20590;KEGG_RID:R00317;PROTEIN_CLASS:3.6.1.7

Genes: smc00290, smc02581, smc00708, smb20991, smb20992, smc01126, smb20590, smc00169, smc00025, smc01455

Subsystem: Pyruvate metabolism